Menaquinol Biosythesis (SMP0461430)

Organism: Prevotella copri
Category: Metabolite Pathway / Metabolic
Propagated by homology from SMP0001911

Summary
Menaquinol biosynthesis starts with chorismate being metabolized into isochorismate through a isochorismate synthase. Isochorismate then interacts with 2-oxoglutare and a hydrogen ion through a 2-succinyl-5-enolpyruvyl-6-hydroxy-3-cyclohexene-1-carboxylate synthase resulting in the release of a carbon dioxide and a 2-succinyl-5-enolpyruvyl-6-hydroxy-3-cyclohexene-1-carboxylate. The latter compound then interacts with (1R,6R)-2-succinyl-6-hydroxy-2,4-cyclohexadiene-1-carboxylate synthase resulting in the release of a pyruvate and a (1R,6R)-6-hydroxy-2-succinylcyclohexa-2,4-diene-1-carboxylate. This compound is the dehydrated through a o-succinylbenzoate synthase resulting in the release of a water molecule and a 2-succinylbenzoate. This compound then interacts with a coenzyme A and an ATP through a o-succinylbenzoate CoA ligase resulting in the release of a diphosphate, a AMP and a succinylbenzoyl-CoA. The latter compound interacts with a hydrogen ion through a 1,4-dihydroxy-2-naphthoyl-CoA synthase resulting in the release of a water molecule or a 1,4-dihydroxy-2-naphthoyl-CoA. This compound then interacts with water through a 1,4-dihydroxy-2-naphthoyl-CoA thioesterase resulting in the release of a coenzyme A, a hydrogen ion and a 1,4-dihydroxy-2-naphthoate. The 1,4-dihydroxy-2-naphthoate can interact with either farnesylfarnesylgeranyl-PP or octaprenyl diphosphate and a hydrogen ion through a 1,4-dihydroxy-2-naphthoate octaprenyltransferase resulting in a release of a carbon dioxide, a pyrophosphate and a demethylmenaquinol-8. This compound then interacts with SAM through a bifunctional 2-octaprenyl-6-methoxy-1,4-benzoquinone methylase and S-adenosylmethionine:2-DMK methyltransferase resulting in a hydrogen ion, a s-adenosyl-L-homocysteine and a menaquinol.